SRR22360827_bin.14 (ParkinsonLab/Chicken_microbiome): Glycine, serine and threonine metabolism
Organism: an organism or community that the file does not name
7 reactions.
The model file names no subsystems; reactions are grouped by the subsystem or pathway that their identifiers have in BiGG, VMH, KEGG or MetaCyc, so a group may be only a fragment of its pathway.

1. S-Adenosyl-L-methionine:glycine N-methyltransferase (rxn00270_c0), EC 2.1.1.156, 2.1.1.162, 2.1.1.20
   Glycine + S-Adenosyl-L-methionine <-> H+ + S-Adenosyl-homocysteine + Sarcosine  (cytosol)

2. ATP:L-aspartate 4-phosphotransferase (rxn00337_c0), EC 2.7.2.4
   ATP + L-Aspartate <-> ADP + 4-Phospho-L-aspartate  (cytosol)

3. L-Aspartate-4-semialdehyde:NADP+ oxidoreductase (phosphorylating) (rxn01643_c0), EC 1.2.1.11
   Phosphate + NADP + L-Aspartate4-semialdehyde <-> H+ + NADPH + 4-Phospho-L-aspartate  (cytosol)

4. L-Threonine:NAD+ oxidoreductase (rxn01068_c0), EC 1.1.1.103
   NAD + L-Threonine -> H+ + NADH + L-2-Amino-acetoacetate  (cytosol)

5. L-serine hydro-lyase (adding hydrogen sulfide, L-cysteine-forming) (rxn05909_c0), EC 4.2.1.22
   H+ + H2S + L-Serine <-> H2O + L-Cysteine  (cytosol)

6. rxn12191 (rxn12191_c0), EC 1.1.1.-, 1.1.1.1
   NADP + Choline <-> H+ + NADPH + Betaine aldehyde  (cytosol)

7. p-Cumic alcohol:NADP+ oxidoreductase (rxn01868_c0), EC 1.2.1.8
   H2O + NADP + Betaine aldehyde <-> 2 H+ + NADPH + BET  (cytosol)